Microbial metabolism in diverse environments - Streptomyces noursei NK660 (part 2 of 3)
KEGG pathway salu01120
Organism: Streptomyces noursei NK660 (Prokaryotes > Bacteria > Actinomycetota > Streptomyces)
Derived from the reference map by orthology, which does not show that the pathway is active here.

[Further reactions]
3-Hydroxypropionyl-CoA <=> Propenoyl-CoA. 3-Hydroxypropionyl-CoA <=> Propenoyl-CoA + H2O (R03045, EC 4.2.1.17). Catalysed by enoyl-CoA hydratase: DC74_5577, DC74_5990, DC74_7676; 3-hydroxyacyl-CoA dehydrogenase / enoyl-CoA hydratase / 3-hydroxybutyryl-CoA epimerase: DC74_6742.
Propanoyl-CoA <=> (S)-Methylmalonyl-CoA. ATP + Propanoyl-CoA + HCO3- <=> ADP + Orthophosphate + (S)-Methylmalonyl-CoA (R01859, EC 6.4.1.3). Catalysed by acetyl-CoA/propionyl-CoA/long-chain acyl-CoA carboxylase, biotin carboxylase, biotin carboxyl carrier protein: DC74_5105; propionyl-CoA/long-chain acyl-CoA carboxylase carboxyl transferase subunit: DC74_5114; acyl-CoA carboxylase epsilon subunit: DC74_5113.
(S)-Methylmalonyl-CoA <=> (R)-Methylmalonyl-CoA. (R)-Methylmalonyl-CoA <=> (S)-Methylmalonyl-CoA (R02765, EC 5.1.99.1). Catalysed by methylmalonyl-CoA/ethylmalonyl-CoA epimerase: DC74_5532.
(R)-Methylmalonyl-CoA <=> Succinyl-CoA (R00833, EC 5.4.99.2). Catalysed by methylmalonyl-CoA mutase: DC74_6708; methylmalonyl-CoA mutase, N-terminal domain: DC74_5052.
Propanoyl-CoA <=> L-erythro-3-Methylmalyl-CoA. Propanoyl-CoA + Glyoxylate <=> L-erythro-3-Methylmalyl-CoA (R00934, EC 4.1.3.24). Catalysed by malyl-CoA/(S)-citramalyl-CoA lyase: DC74_4078.
(3S)-Citramalyl-CoA <=> Acetyl-CoA + Pyruvate (R00237, EC 4.1.3.25). Catalysed by malyl-CoA/(S)-citramalyl-CoA lyase: DC74_4078.
2-Hydroxymuconate <=> gamma-Oxalocrotonate (R03966, EC 5.3.2.6). Catalysed by 4-oxalocrotonate tautomerase: DC74_1078.
2-Hydroxy-5-methyl-cis,cis-muconate <=> 2-Oxo-5-methyl-cis-muconate (R05389, EC 5.3.2.6). Catalysed by 4-oxalocrotonate tautomerase: DC74_1078.
(2S)-Ethylmalonyl-CoA <=> (2R)-Ethylmalonyl-CoA (R09979, EC 5.1.99.1). Catalysed by methylmalonyl-CoA/ethylmalonyl-CoA epimerase: DC74_5532.
(2R)-Ethylmalonyl-CoA <=> (2S)-Methylsuccinyl-CoA (R09292, EC 5.4.99.63). Catalysed by ethylmalonyl-CoA mutase: DC74_6486.
Oxaloacetate + Acetyl-CoA <=> Citrate. Citrate + CoA <=> Acetyl-CoA + H2O + Oxaloacetate (R00351, EC 2.3.3.1, 2.3.3.5). Catalysed by citrate synthase: DC74_3225, DC74_4858; 2-methylcitrate synthase: DC74_1036.
Isocitrate <=> Oxalosuccinate. Isocitrate + NADP+ <=> Oxalosuccinate + NADPH + H+ (R01899, EC 1.1.1.42). Catalysed by isocitrate dehydrogenase: DC74_1920.
Oxalosuccinate <=> 2-Oxoglutarate. Oxalosuccinate <=> 2-Oxoglutarate + CO2 (R00268, EC 1.1.1.42). Catalysed by isocitrate dehydrogenase: DC74_1920.
2-Oxoglutarate <=> L-Glutamate. L-Glutamate + NADP+ + H2O <=> 2-Oxoglutarate + Ammonia + NADPH + H+ (R00248, EC 1.4.1.13, 1.4.1.3, 1.4.1.4). Catalysed by glutamate dehydrogenase (NAD(P)+): DC74_6009, DC74_662; glutamate dehydrogenase (NADP+): DC74_5613; glutamate synthase (NADPH) large chain: DC74_2507; glutamate synthase (NADPH) small chain: DC74_2506.
L-Lysine <=> D-Lysine (R00460, EC 5.1.1.10). Catalysed by amino-acid racemase: DC74_913.
5,10-Methylenetetrahydromethanopterin <=> 5-Methyl-5,6,7,8-tetrahydromethanopterin. 5,10-Methylenetetrahydromethanopterin + Reduced coenzyme F420 <=> 5-Methyl-5,6,7,8-tetrahydromethanopterin + Coenzyme F420 (R04464, EC 1.5.98.2). Catalysed by 5,10-methylenetetrahydromethanopterin reductase: DC74_6554.
Acetate <=> Acetyl-CoA. ATP + Acetate + CoA <=> AMP + Diphosphate + Acetyl-CoA (R00235, EC 6.2.1.1). Catalysed by acetyl-CoA synthetase: DC74_1191, DC74_4493.
10-Formyltetrahydrofolate <=> 5,10-Methenyltetrahydrofolate. 5,10-Methenyltetrahydrofolate + H2O <=> 10-Formyltetrahydrofolate + H+ (R01655, EC 3.5.4.9). Catalysed by methylenetetrahydrofolate dehydrogenase (NADP+) / methenyltetrahydrofolate cyclohydrolase: DC74_1442, DC74_4999.
5,10-Methenyltetrahydrofolate <=> 5,10-Methylenetetrahydrofolate. 5,10-Methylenetetrahydrofolate + NADP+ <=> 5,10-Methenyltetrahydrofolate + NADPH (R01220, EC 1.5.1.5). Catalysed by methylenetetrahydrofolate dehydrogenase (NADP+) / methenyltetrahydrofolate cyclohydrolase: DC74_1442, DC74_4999.
5,10-Methylenetetrahydrofolate <=> 5-Methyltetrahydrofolate. 5-Methyltetrahydrofolate + NAD+ <=> 5,10-Methylenetetrahydrofolate + NADH + H+ (R07168, EC 1.5.1.54). Catalysed by methylenetetrahydrofolate reductase (NADH): DC74_2586, DC74_7611.
L-Lysine <=> Cadaverine. L-Lysine <=> Cadaverine + CO2 (R00462, EC 4.1.1.18). Catalysed by lysine decarboxylase: DC74_2284.
E-Phenylitaconyl-CoA <=> (2S)-[(R)-Hydroxy(phenyl)methyl]succinyl-CoA. E-Phenylitaconyl-CoA + H2O <=> (2S)-[(R)-Hydroxy(phenyl)methyl]succinyl-CoA (R05599, EC 4.2.1.180). Catalysed by (E)-benzylidenesuccinyl-CoA hydratase: DC74_1107.
(2R)-O-Phospho-3-sulfolactate <=> (2R)-3-Sulfolactate. (2R)-O-Phospho-3-sulfolactate + H2O <=> (2R)-3-Sulfolactate + Orthophosphate (R05789, EC 3.1.3.71). Catalysed by 2-phosphosulfolactate phosphatase: DC74_7672.
(2R)-3-Sulfolactate <=> 3-Sulfopyruvate. (2R)-3-Sulfolactate + NAD+ <=> 3-Sulfopyruvate + NADH + H+ (R07136, EC 1.1.1.37). Catalysed by malate dehydrogenase: DC74_5001.
D-Galactonate <=> 2-Dehydro-3-deoxy-D-galactonate. D-Galactonate <=> 2-Dehydro-3-deoxy-D-galactonate + H2O (R03033, EC 4.2.1.6). Catalysed by galactonate dehydratase: DC74_7970.
5-Carboxymethyl-2-hydroxymuconate <=> 5-Carboxy-2-oxohept-3-enedioate (R04379, EC 5.3.3.10). Catalysed by 5-carboxymethyl-2-hydroxymuconate isomerase: DC74_569, DC74_7837.
3-Oxopropanoate <=> Acetyl-CoA. 3-Oxopropanoate + CoA + NAD+ <=> Acetyl-CoA + CO2 + NADH + H+ (R00705, EC 1.2.1.18, 1.2.1.27). Catalysed by malonate-semialdehyde dehydrogenase (acetylating) / methylmalonate-semialdehyde dehydrogenase: DC74_3210, DC74_5986.
3-Oxopropanoate <=> Acetyl-CoA. 3-Oxopropanoate + CoA + NADP+ <=> Acetyl-CoA + CO2 + NADPH + H+ (R00706, EC 1.2.1.18). Catalysed by malonate-semialdehyde dehydrogenase (acetylating) / methylmalonate-semialdehyde dehydrogenase: DC74_3210, DC74_5986.
D-Fructose 6-phosphate <=> D-Fructose 1,6-bisphosphate. ATP + D-Fructose 6-phosphate <=> ADP + D-Fructose 1,6-bisphosphate (R00756, EC 2.7.1.11). Catalysed by ATP-dependent phosphofructokinase / diphosphate-dependent phosphofructokinase: DC74_2604, DC74_5558, DC74_7288.
2-Oxo-2,3-dihydrofuran-5-acetate <=> 3-Oxoadipate. 2-Oxo-2,3-dihydrofuran-5-acetate + H2O <=> 3-Oxoadipate (R02991, EC 3.1.1.24). Catalysed by 3-oxoadipate enol-lactonase / 4-carboxymuconolactone decarboxylase: DC74_6311, DC74_6435.
Thiosulfate <=> Tetrathionate. 2 Thiosulfate + Decylubiquinone <=> Tetrathionate + Decylubiquinol (R07177, EC 1.8.5.2). Catalysed by thiosulfate dehydrogenase (quinone) large subunit: DC74_4455, DC74_4948.
Acetaldehyde <=> Acetate. Acetaldehyde + NAD+ + H2O <=> Acetate + NADH + H+ (R00710, EC 1.2.1.3). Catalysed by aldehyde dehydrogenase (NAD+): DC74_2194, DC74_2802, DC74_4549, DC74_5090.
Acetate <=> Acetyl-CoA. ATP + Acetate + CoA <=> ADP + Acetyl-CoA + Orthophosphate (R00229, EC 6.2.1.13). Catalysed by acetate---CoA ligase (ADP-forming): DC74_3740, DC74_663.
Acetaldehyde <=> Acetate. Acetaldehyde + NADP+ + H2O <=> Acetate + NADPH + H+ (R00711, EC 1.2.1.-). Catalysed by aldehyde dehydrogenase: DC74_7095.
Glycolate <=> Glyoxylate. Glycolate + Oxygen <=> Glyoxylate + Hydrogen peroxide (R00475, EC 1.1.3.15). Catalysed by glycolate dehydrogenase FAD-linked subunit: DC74_3368.
Glycolate <=> Glyoxylate. Glycolate + Acceptor <=> Glyoxylate + Reduced acceptor (R00476, EC 1.1.99.14). Catalysed by glycolate dehydrogenase FAD-linked subunit: DC74_3368.
Fumarate + Acetoacetate <=> 4-Fumarylacetoacetate. Acetoacetate + Fumarate <=> 4-Fumarylacetoacetate + H2O (R01364, EC 3.7.1.2). Catalysed by fumarylacetoacetase: DC74_3872.
(S)-Malate <=> Glyoxylate. (S)-Malate + CoA <=> Acetyl-CoA + H2O + Glyoxylate (R00472, EC 2.3.3.9). Catalysed by malate synthase: DC74_1042, DC74_6409.
Pyruvate <=> Phosphoenolpyruvate. ATP + Pyruvate <=> ADP + Phosphoenolpyruvate (R00200, EC 2.7.1.40). Catalysed by pyruvate kinase: DC74_2481, DC74_5555.
Phosphonoacetate <=> Acetate. Phosphonoacetate + H2O <=> Acetate + Orthophosphate (R00318, EC 3.11.1.2). Catalysed by phosphonoacetate hydrolase: DC74_7218.
Phosphoenolpyruvate <=> Enolpyruvoyl-2-diphospho-5'-guanosine. Phosphoenolpyruvate + GTP <=> Enolpyruvoyl-2-diphospho-5'-guanosine + Diphosphate (R12646, EC 2.7.7.105). Catalysed by 2-phospho-L-lactate/phosphoenolpyruvate guanylyltransferase: DC74_5687.
Enolpyruvoyl-2-diphospho-5'-guanosine + 7,8-Didemethyl-8-hydroxy-5-deazariboflavin <=> Dehydro coenzyme F420-0. Enolpyruvoyl-2-diphospho-5'-guanosine + 7,8-Didemethyl-8-hydroxy-5-deazariboflavin <=> GMP + Dehydro coenzyme F420-0 (R12648, EC 2.7.8.28). Catalysed by LPPG:FO 2-phospho-L-lactate transferase: DC74_3465.
Dehydro coenzyme F420-0 <=> Coenzyme F420-0. Coenzyme F420-0 + FMN <=> Dehydro coenzyme F420-0 + Reduced FMN (R12720, EC 1.3.8.17). Catalysed by dehydro coenzyme F420 reductase / coenzyme F420-0:L-glutamate ligase / coenzyme F420-1:gamma-L-glutamate ligase: DC74_3466.
Pyruvate <=> Acetyl-CoA. Pyruvate + CoA + NAD+ <=> Acetyl-CoA + CO2 + NADH + H+ (R00209, EC 1.2.1.104). Catalysed by pyruvate dehydrogenase E1 component: DC74_2676, DC74_2862; dihydrolipoyl dehydrogenase: DC74_2672, DC74_896; pyruvate dehydrogenase E2 component (dihydrolipoyllysine-residue acetyltransferase): DC74_2674.
Succinate semialdehyde <=> Succinate. Succinate semialdehyde + NAD+ + H2O <=> Succinate + NADH + H+ (R00713, EC 1.2.1.16). Catalysed by succinate-semialdehyde dehydrogenase / glutarate-semialdehyde dehydrogenase: DC74_4886, DC74_6832.
Succinate semialdehyde <=> Succinate. Succinate semialdehyde + NADP+ + H2O <=> Succinate + NADPH + H+ (R00714, EC 1.2.1.16, 1.2.1.79). Catalysed by succinate-semialdehyde dehydrogenase / glutarate-semialdehyde dehydrogenase: DC74_4886, DC74_6832.
(S)-3-Hydroxybutanoyl-CoA <=> Acetoacetyl-CoA. (S)-3-Hydroxybutanoyl-CoA + NADP+ <=> Acetoacetyl-CoA + NADPH + H+ (R01976, EC 1.1.1.157). Catalysed by 3-hydroxybutyryl-CoA dehydrogenase: DC74_1043, DC74_2044, DC74_4161, DC74_5521, DC74_6489, DC74_8036.
Oxaloacetate <=> Phosphoenolpyruvate. GTP + Oxaloacetate <=> GDP + Phosphoenolpyruvate + CO2 (R00431, EC 4.1.1.32). Catalysed by phosphoenolpyruvate carboxykinase (GTP): DC74_5161.
Oxaloacetate <=> Phosphoenolpyruvate. ITP + Oxaloacetate <=> IDP + Phosphoenolpyruvate + CO2 (R00726, EC 4.1.1.32). Catalysed by phosphoenolpyruvate carboxykinase (GTP): DC74_5161.
Adipate semialdehyde <=> Adipate. Adipate semialdehyde + NADP+ + H2O <=> Adipate + NADPH + H+ (R05099, EC 1.2.1.4). Catalysed by NADP-dependent aldehyde dehydrogenase: DC74_2375.
L-Glutamate <=> L-Glutamine. 2 L-Glutamate + NADP+ <=> L-Glutamine + 2-Oxoglutarate + NADPH + H+ (R00114, EC 1.4.1.13). Catalysed by glutamate synthase (NADPH) large chain: DC74_2507; glutamate synthase (NADPH) small chain: DC74_2506.
L-Glutamate <=> 2-Oxoglutarate. L-Glutamate + NAD+ + H2O <=> 2-Oxoglutarate + Ammonia + NADH + H+ (R00243, EC 1.4.1.2, 1.4.1.3). Catalysed by glutamate dehydrogenase (NAD(P)+): DC74_6009, DC74_662; glutamate dehydrogenase: DC74_3433.
2-Oxoglutarate <=> Succinyl-CoA. 2-Oxoglutarate + CoA + NAD+ <=> Succinyl-CoA + CO2 + NADH + H+ (R08549, EC 1.2.1.105). Catalysed by dihydrolipoyl dehydrogenase: DC74_2672, DC74_896; multifunctional 2-oxoglutarate metabolism enzyme: DC74_5432.
L-Glutamate <=> 4-Aminobutanoate. L-Glutamate <=> 4-Aminobutanoate + CO2 (R00261, EC 4.1.1.15). Catalysed by glutamate decarboxylase: DC74_1434, DC74_4552.
4-Aminobutanoate <=> Succinate semialdehyde. 4-Aminobutanoate + 2-Oxoglutarate <=> Succinate semialdehyde + L-Glutamate (R01648, EC 2.6.1.19). Catalysed by 4-aminobutyrate aminotransferase: DC74_6457; 4-aminobutyrate aminotransferase / (S)-3-amino-2-methylpropionate transaminase / 5-aminovalerate transaminase: DC74_5775.
L-Glutamate <=> L-Glutamyl-tRNA(Glu). tRNA(Glu) + L-Glutamate + ATP <=> L-Glutamyl-tRNA(Glu) + Diphosphate + AMP (R05578, EC 6.1.1.17). Catalysed by glutamyl-tRNA synthetase: DC74_5679.
L-Glutamyl-tRNA(Glu) <=> (S)-4-Amino-5-oxopentanoate. L-Glutamyl-tRNA(Glu) + NADPH + H+ <=> (S)-4-Amino-5-oxopentanoate + tRNA(Glu) + NADP+ (R04109, EC 1.2.1.70). Catalysed by glutamyl-tRNA reductase: DC74_3965.
(S)-4-Amino-5-oxopentanoate <=> 5-Aminolevulinate. 5-Aminolevulinate <=> (S)-4-Amino-5-oxopentanoate (R02272, EC 5.4.3.8). Catalysed by glutamate-1-semialdehyde 2,1-aminomutase: DC74_1140, DC74_3941.
5-Aminolevulinate <=> Porphobilinogen. 2 5-Aminolevulinate <=> Porphobilinogen + 2 H2O (R00036, EC 4.2.1.24). Catalysed by porphobilinogen synthase: DC74_3962.
Porphobilinogen <=> Hydroxymethylbilane. 4 Porphobilinogen + H2O <=> Hydroxymethylbilane + 4 Ammonia (R00084, EC 2.5.1.61). Catalysed by hydroxymethylbilane synthase: DC74_3964, DC74_902.
Hydroxymethylbilane <=> Uroporphyrinogen III. Hydroxymethylbilane <=> Uroporphyrinogen III + H2O (R03165, EC 4.2.1.75). Catalysed by uroporphyrinogen-III synthase: DC74_3396; uroporphyrinogen III methyltransferase / synthase: DC74_3963.
Uroporphyrinogen III <=> Precorrin 2. 2 S-Adenosyl-L-methionine + Uroporphyrinogen III <=> 2 S-Adenosyl-L-homocysteine + Precorrin 2 (R03194, EC 2.1.1.107). Catalysed by uroporphyrin-III C-methyltransferase / precorrin-2 dehydrogenase / sirohydrochlorin ferrochelatase: DC74_2005; uroporphyrinogen III methyltransferase / synthase: DC74_3963.
Precorrin 2 <=> Sirohydrochlorin. Precorrin 2 + NAD+ <=> Sirohydrochlorin + NADH + H+ (R03947, EC 1.3.1.76). Catalysed by uroporphyrin-III C-methyltransferase / precorrin-2 dehydrogenase / sirohydrochlorin ferrochelatase: DC74_2005.
Isocitrate <=> Glyoxylate. Isocitrate <=> Succinate + Glyoxylate (R00479, EC 4.1.3.1). Catalysed by isocitrate/methylisocitrate lyase: DC74_1041.
3-Phospho-D-glycerate <=> 3-Phosphonooxypyruvate. 3-Phospho-D-glycerate + NAD+ <=> 3-Phosphonooxypyruvate + NADH + H+ (R01513, EC 1.1.1.95). Catalysed by D-3-phosphoglycerate dehydrogenase / 2-oxoglutarate reductase: DC74_5644, DC74_6904.
D-Fructose 6-phosphate <=> D-Erythrose 4-phosphate. D-Fructose 6-phosphate + Orthophosphate <=> Acetyl phosphate + D-Erythrose 4-phosphate + H2O (R00761, EC 4.1.2.22). Catalysed by xylulose-5-phosphate/fructose-6-phosphate phosphoketolase: DC74_1746.
D-Fructose 6-phosphate <=> D-Fructose 1,6-bisphosphate. Diphosphate + D-Fructose 6-phosphate <=> Orthophosphate + D-Fructose 1,6-bisphosphate (R00764, EC 2.7.1.90). Catalysed by ATP-dependent phosphofructokinase / diphosphate-dependent phosphofructokinase: DC74_2604, DC74_5558, DC74_7288.
D-Ribose 5-phosphate <=> 5-Phospho-alpha-D-ribose 1-diphosphate. ATP + D-Ribose 5-phosphate <=> AMP + 5-Phospho-alpha-D-ribose 1-diphosphate (R01049, EC 2.7.6.1). Catalysed by ribose-phosphate pyrophosphokinase: DC74_3568.
Hydrogen sulfide + O-Acetyl-L-serine <=> Acetate + L-Cysteine. O-Acetyl-L-serine + Hydrogen sulfide <=> L-Cysteine + Acetate (R00897, EC 2.5.1.47). Catalysed by cysteine synthase: DC74_1803.
L-Serine <=> 5,10-Methylenetetrahydromethanopterin. L-Serine + 5,6,7,8-Tetrahydromethanopterin <=> 5,10-Methylenetetrahydromethanopterin + Glycine + H2O (R09099, EC 2.1.2.1). Catalysed by glycine hydroxymethyltransferase: DC74_5030, DC74_5476, DC74_5595.
2-Phospho-D-glycerate <=> 3-Phospho-D-glycerate (R01518, EC 5.4.2.11). Catalysed by 2,3-bisphosphoglycerate-dependent phosphoglycerate mutase: DC74_4733.
alpha-D-Glucose 6-phosphate <=> beta-D-Fructose 6-phosphate (R02740, EC 5.3.1.9). Catalysed by glucose-6-phosphate isomerase: DC74_2414.
Homogentisate <=> 4-Maleylacetoacetate. Homogentisate + Oxygen <=> 4-Maleylacetoacetate (R02519, EC 1.13.11.5). Catalysed by homogentisate 1,2-dioxygenase: DC74_2196.
Maleylpyruvate <=> 3-Fumarylpyruvate (R03868, EC 5.2.1.4). Catalysed by maleylpyruvate isomerase: DC74_2436, DC74_7473, DC74_847.
4-Hydroxybenzoate <=> Phenol. 4-Hydroxybenzoate <=> Phenol + CO2 (R01238, EC 4.1.1.61). Catalysed by flavin prenyltransferase: DC74_22, DC74_3922, DC74_6183, DC74_626.
3,4-Dihydroxybenzoate <=> 3-Carboxy-cis,cis-muconate. 3,4-Dihydroxybenzoate + Oxygen <=> 3-Carboxy-cis,cis-muconate (R01631, EC 1.13.11.3). Catalysed by protocatechuate 3,4-dioxygenase, alpha subunit: DC74_482, DC74_6310; protocatechuate 3,4-dioxygenase, beta subunit: DC74_483, DC74_6309.
Formate <=> CO2. Formate + NAD+ <=> H+ + CO2 + NADH (R00519, EC 1.17.1.9). Catalysed by formate dehydrogenase subunit gamma: DC74_7976.
4-Hydroxybenzoate <=> 3,4-Dihydroxybenzoate. 4-Hydroxybenzoate + Oxygen + NADPH + H+ <=> 3,4-Dihydroxybenzoate + NADP+ + H2O (R01298, EC 1.14.13.2). Catalysed by p-hydroxybenzoate 3-monooxygenase: DC74_1785, DC74_6312.
4-Hydroxybenzoate <=> 4-Hydroxybenzoyl-CoA. 4-Hydroxybenzoyl-CoA + H2O <=> 4-Hydroxybenzoate + CoA (R01301, EC 3.1.2.23). Catalysed by 4-hydroxybenzoyl-CoA thioesterase: DC74_825.
S-(Hydroxymethyl)glutathione <=> S-Formylglutathione. S-(Hydroxymethyl)glutathione + NAD+ <=> S-Formylglutathione + NADH + H+ (R06983, EC 1.1.1.284). Catalysed by S-(hydroxymethyl)glutathione dehydrogenase / alcohol dehydrogenase: DC74_2193, DC74_2784.
3-Hydroxybenzaldehyde <=> 3-Hydroxybenzoate. 3-Hydroxybenzaldehyde + NAD+ + H2O <=> 3-Hydroxybenzoate + NADH + H+ (R07667, EC 1.2.1.28). Catalysed by benzaldehyde dehydrogenase (NAD): DC74_6069.
4-Hydroxybenzaldehyde <=> 4-Hydroxybenzoate. 4-Hydroxybenzaldehyde + NAD+ + H2O <=> 4-Hydroxybenzoate + NADH + H+ (R01293, EC 1.2.1.28). Catalysed by benzaldehyde dehydrogenase (NAD): DC74_6069.
Coenzyme F420 <=> Reduced coenzyme F420. Coenzyme F420 + Hydrogen <=> Reduced coenzyme F420 (R03025, EC 1.12.98.1). Catalysed by coenzyme F420 hydrogenase subunit beta: DC74_399.
D-Gluconic acid <=> 6-Phospho-D-gluconate. ATP + D-Gluconic acid <=> ADP + 6-Phospho-D-gluconate (R01737, EC 2.7.1.12). Catalysed by gluconokinase: DC74_5055.
L-Aspartate 4-semialdehyde <=> (2S,4S)-4-Hydroxy-2,3,4,5-tetrahydrodipicolinate. L-Aspartate 4-semialdehyde + Pyruvate <=> (2S,4S)-4-Hydroxy-2,3,4,5-tetrahydrodipicolinate + H2O (R10147, EC 4.3.3.7). Catalysed by 4-hydroxy-tetrahydrodipicolinate synthase: DC74_1610, DC74_2745, DC74_5827.
L-2,4-Diaminobutanoate <=> 1,3-Diaminopropane. L-2,4-Diaminobutanoate <=> 1,3-Diaminopropane + CO2 (R07650, EC 4.1.1.86). Catalysed by L-2,4-diaminobutyrate decarboxylase: DC74_2284, DC74_2485.
Ectoine <=> 5-Hydroxyectoine. Ectoine + 2-Oxoglutarate + Oxygen <=> 5-Hydroxyectoine + Succinate + CO2 (R08050, EC 1.14.11.55). Catalysed by ectoine hydroxylase: DC74_2369.
3-Hydroxypimeloyl-CoA <=> 3-Oxopimeloyl-CoA. 3-Hydroxypimeloyl-CoA + NAD+ <=> 3-Oxopimeloyl-CoA + NADH + H+ (R05305, EC 1.1.1.35). Catalysed by 3-hydroxyacyl-CoA dehydrogenase / enoyl-CoA hydratase / 3-hydroxybutyryl-CoA epimerase: DC74_6742.
3-Oxopimeloyl-CoA <=> Glutaryl-CoA. 3-Oxopimeloyl-CoA + CoA <=> Glutaryl-CoA + Acetyl-CoA (R05586, EC 2.3.1.16). Catalysed by acetyl-CoA acyltransferase: DC74_2789, DC74_6063.
Xanthine <=> Urate. Xanthine + NAD+ + H2O <=> Urate + NADH + H+ (R02103, EC 1.17.1.4). Catalysed by xanthine dehydrogenase YagR molybdenum-binding subunit: DC74_6320, DC74_811; xanthine dehydrogenase YagS FAD-binding subunit: DC74_6319, DC74_810; xanthine dehydrogenase small subunit: DC74_507; xanthine dehydrogenase large subunit: DC74_506; xanthine dehydrogenase YagT iron-sulfur-binding subunit: DC74_6318, DC74_809.
Urate <=> 5-Hydroxyisourate. Urate + Oxygen + H2O <=> 5-Hydroxyisourate + Hydrogen peroxide (R02106, EC 1.7.3.3). Catalysed by urate oxidase: DC74_6400.
5-Hydroxyisourate <=> 5-Hydroxy-2-oxo-4-ureido-2,5-dihydro-1H-imidazole-5-carboxylate. 5-Hydroxyisourate + H2O <=> 5-Hydroxy-2-oxo-4-ureido-2,5-dihydro-1H-imidazole-5-carboxylate (R06601, EC 3.5.2.17). Catalysed by 5-hydroxyisourate hydrolase: DC74_6399.
5-Hydroxy-2-oxo-4-ureido-2,5-dihydro-1H-imidazole-5-carboxylate <=> (S)-Allantoin. 5-Hydroxy-2-oxo-4-ureido-2,5-dihydro-1H-imidazole-5-carboxylate <=> (S)-Allantoin + CO2 (R06604, EC 4.1.1.97). Catalysed by 2-oxo-4-hydroxy-4-carboxy-5-ureidoimidazoline decarboxylase: DC74_5047, DC74_6398.
(S)-Allantoin <=> Allantoate. (S)-Allantoin + H2O <=> Allantoate (R02425, EC 3.5.2.5). Catalysed by allantoinase: DC74_6416.
Allantoate <=> (S)-Ureidoglycolate + Urea. Allantoate + H2O <=> (S)-Ureidoglycolate + Urea (R02422, EC 3.5.3.4). Catalysed by allantoicase: DC74_3161, DC74_6417.
Urea <=> HCO3- + Ammonia. Urea + 2 H2O <=> HCO3- + 2 Ammonia (R13420, EC 3.5.1.5). Catalysed by urease subunit alpha: DC74_5658, DC74_7276; urease subunit beta: DC74_7275; urease subunit gamma: DC74_7274; urease subunit gamma/beta: DC74_5657.
Ammonia <=> L-Glutamine. ATP + L-Glutamate + Ammonia <=> ADP + Orthophosphate + L-Glutamine (R00253, EC 6.3.1.2). Catalysed by glutamine synthetase: DC74_2082, DC74_2690, DC74_2695, DC74_2723, DC74_6829.
(S)-Allantoin <=> (R)(-)-Allantoin (R03925, EC 5.1.99.3). Catalysed by allantoin racemase: DC74_6414.
1,3,7-Trimethyluric acid <=> 3,6,8-Trimethylallantoin. 1,3,7-Trimethyluric acid + Oxygen + 2 H2O <=> 3,6,8-Trimethylallantoin + CO2 + Hydrogen peroxide (R07981, EC 1.7.3.3). Catalysed by urate oxidase: DC74_6400.
Acrylic acid <=> Acrylamide. Acrylic acid + Ammonia <=> Acrylamide + H2O (R05551, EC 3.5.1.4). Catalysed by amidase: DC74_110, DC74_1851, DC74_198, DC74_2186, DC74_6452, DC74_7586, DC74_7593.
Acrylamide <=> Acrylonitrile. Acrylamide <=> Acrylonitrile + H2O (R05379, EC 4.2.1.84). Catalysed by nitrile hydratase subunit alpha: DC74_1033; nitrile hydratase subunit beta: DC74_1032.
O-Succinyl-L-homoserine + Hydrogen sulfide <=> L-Homocysteine + Succinate (R01288, EC 2.5.1.48). Catalysed by cystathionine gamma-synthase: DC74_5133.
Hydrogen sulfide <=> Polysulfide. n Hydrogen sulfide + n Quinone <=> Polysulfide + n Hydroquinone (R10152, EC 1.8.5.4). Catalysed by sulfide:quinone oxidoreductase: DC74_3652.
Anthranilate <=> Anthraniloyl-CoA. ATP + Anthranilate + CoA <=> AMP + Diphosphate + Anthraniloyl-CoA (R00982, EC 6.2.1.32). Catalysed by 2-aminobenzoate-CoA ligase: DC74_5984.
Anthraniloyl-CoA <=> 2-Amino-5-oxocyclohex-1-enecarbonyl-CoA. Anthraniloyl-CoA + Oxygen + 2 NADH + 2 H+ <=> 2-Amino-5-oxocyclohex-1-enecarbonyl-CoA + H2O + 2 NAD+ (R03998, EC 1.14.13.40). Catalysed by anthraniloyl-CoA monooxygenase: DC74_5977.
Anthraniloyl-CoA <=> 2-Amino-5-oxocyclohex-1-enecarbonyl-CoA. Anthraniloyl-CoA + Oxygen + 2 NADPH + 2 H+ <=> 2-Amino-5-oxocyclohex-1-enecarbonyl-CoA + H2O + 2 NADP+ (R03999, EC 1.14.13.40). Catalysed by anthraniloyl-CoA monooxygenase: DC74_5977.
Thiosulfate <=> Sulfite. Thiosulfate + Cyanide ion <=> Sulfite + Thiocyanate (R01931, EC 2.8.1.1). Catalysed by thiosulfate/3-mercaptopyruvate sulfurtransferase: DC74_4710, DC74_5925.
Parapyruvate <=> Pyruvate. Parapyruvate <=> 2 Pyruvate (R00008, EC 4.1.3.17). Catalysed by 4-hydroxy-4-methyl-2-oxoglutarate aldolase: DC74_7760.
D-Glucose 1-phosphate <=> UDP-glucose. UTP + D-Glucose 1-phosphate <=> Diphosphate + UDP-glucose (R00289, EC 2.7.7.9). Catalysed by UTP--glucose-1-phosphate uridylyltransferase: DC74_3638.
UDP-glucose <=> UDP-glucuronate. UDP-glucose + H2O + 2 NAD+ <=> UDP-glucuronate + 2 NADH + 2 H+ (R00286, EC 1.1.1.22). Catalysed by UDPglucose 6-dehydrogenase: DC74_3494, DC74_431.
4-Carboxy-4-hydroxy-2-oxoadipate <=> Pyruvate + Oxaloacetate. 4-Carboxy-4-hydroxy-2-oxoadipate <=> Oxaloacetate + Pyruvate (R00350, EC 4.1.3.17). Catalysed by 4-hydroxy-4-methyl-2-oxoglutarate aldolase: DC74_7760.
O-Phospho-L-serine <=> L-Serine. O-Phospho-L-serine + H2O <=> L-Serine + Orthophosphate (R00582, EC 3.1.3.3). Catalysed by phosphoserine phosphatase: DC74_2307, DC74_4255.
(R)-Lactate <=> Pyruvate. (R)-Lactate + NAD+ <=> Pyruvate + NADH + H+ (R00704, EC 1.1.1.28). Catalysed by D-lactate dehydrogenase: DC74_2603.
Ethanol <=> Acetaldehyde. Ethanol + NADP+ <=> Acetaldehyde + NADPH + H+ (R00746, EC 1.1.1.2). Catalysed by alcohol dehydrogenase (NADP+): DC74_4413.
Ethanol <=> Acetaldehyde. Ethanol + NAD+ <=> Acetaldehyde + NADH + H+ (R00754, EC 1.1.1.1). Catalysed by S-(hydroxymethyl)glutathione dehydrogenase / alcohol dehydrogenase: DC74_2193, DC74_2784; alcohol dehydrogenase, propanol-preferring: DC74_409, DC74_7485.
D-Fructose 1-phosphate <=> Glycerone phosphate. D-Fructose 1-phosphate <=> Glycerone phosphate + D-Glyceraldehyde (R02568, EC 4.1.2.13). Catalysed by fructose-bisphosphate aldolase, class II: DC74_4045, DC74_6729.
alpha-D-Glucose <=> beta-D-Glucose (R01602, EC 5.1.3.3). Catalysed by aldose 1-epimerase: DC74_4047.
beta-D-Glucose <=> D-Glucono-1,5-lactone. beta-D-Glucose + NAD+ <=> D-Glucono-1,5-lactone + NADH + H+ (R01520, EC 1.1.1.47). Catalysed by glucose 1-dehydrogenase: DC74_7660.
beta-D-Glucose <=> D-Glucono-1,5-lactone. beta-D-Glucose + NADP+ <=> D-Glucono-1,5-lactone + NADPH + H+ (R01521, EC 1.1.1.47). Catalysed by glucose 1-dehydrogenase: DC74_7660.
beta-D-Glucose <=> beta-D-Glucose 6-phosphate. ATP + beta-D-Glucose <=> ADP + beta-D-Glucose 6-phosphate (R01600, EC 2.7.1.2). Catalysed by glucokinase: DC74_1823, DC74_2611, DC74_4775, DC74_6433.
beta-D-Glucose <=> beta-D-Glucose 6-phosphate. Polyphosphate + beta-D-Glucose <=> Polyphosphate + beta-D-Glucose 6-phosphate (R02187, EC 2.7.1.63). Catalysed by polyphosphate glucokinase: DC74_5225.
alpha-D-Glucose <=> alpha-D-Glucose 6-phosphate. ATP + alpha-D-Glucose <=> ADP + alpha-D-Glucose 6-phosphate (R01786, EC 2.7.1.2). Catalysed by glucokinase: DC74_1823, DC74_2611, DC74_4775, DC74_6433.
alpha-D-Glucose <=> alpha-D-Glucose 6-phosphate. Polyphosphate + alpha-D-Glucose <=> Polyphosphate + alpha-D-Glucose 6-phosphate (R02189, EC 2.7.1.63). Catalysed by polyphosphate glucokinase: DC74_5225.
Butanal <=> Butanoyl-CoA. Butanal + CoA + NAD+ <=> Butanoyl-CoA + NADH + H+ (R01172, EC 1.2.1.10). Catalysed by acetaldehyde dehydrogenase: DC74_7439.
Butanoyl-CoA <=> Crotonoyl-CoA. Butanoyl-CoA + NAD+ <=> Crotonoyl-CoA + NADH + H+ (R01171, EC 1.3.1.44). Catalysed by enoyl-[acyl-carrier protein] reductase / trans-2-enoyl-CoA reductase (NAD+): DC74_5018.
Butanoyl-CoA <=> Crotonoyl-CoA. Butanoyl-CoA + NADP+ <=> Crotonoyl-CoA + NADPH + H+ (R09738, EC 1.3.1.86). Catalysed by crotonyl-CoA reductase: DC74_1416, DC74_6487.
myo-Inositol <=> 2,4,6/3,5-Pentahydroxycyclohexanone. myo-Inositol + NAD+ <=> 2,4,6/3,5-Pentahydroxycyclohexanone + NADH + H+ (R01183, EC 1.1.1.18). Catalysed by myo-inositol 2-dehydrogenase / D-chiro-inositol 1-dehydrogenase: DC74_3216, DC74_3221.
